pyrimidine deoxyribonucleotide phosphorylation in an organism or community that the file does not name
Subsystem of Core_model_1_0_0_alpha (Subasree514/Flux_Simulations), a genome-scale metabolic model of an organism or community that the file does not name. It holds 3 reactions.

reaction | equation | compartment | EC | gene rule | PMID
DCDPKIN_RXN_p: DCDPKIN-RXN:NIL | ATP + dCDP → dCTP + ADP | plastid | 2.7.4.6 | - | -
DTMPKI_RXN_c: DTMPKI-RXN:Thymidylate kinase | ATP + dTMP → dTDP + ADP | cytoplasm | 2.7.4.9 | - | -
DTDPKIN_RXN_c: DTDPKIN-RXN:NIL | ATP + dTDP → dTTP + ADP | cytoplasm | 2.7.4.6 | - | -